One subsystem of SRR9221893.asm1 (Gibbons-Lab/2021_microbiome_course_data), a genome-scale metabolic model of an organism or community that the file does not name: 5 reactions and 2 genes.
The model file names no subsystems; reactions are grouped by the subsystem or pathway that their identifiers have in BiGG, VMH, KEGG or MetaCyc, so a group may be only a fragment of its pathway.

1. Adenylate kinase (d form)
   DAMP + DATP <-> 2 DADP  (cytosol)
   Genes: k79_92_56

2. ADPglucose diphosphatase, EC 3.6.1.13, 3.6.1.21, 3.6.1.9
   ADPglucose + H2O -> AMP + D-Glucose 1-phosphate + 2 H+  (cytosol)
   Genes: k79_19_100

3. Adenylate kinase
   CMP + CTP <-> 2 CDP  (cytosol)
   Genes: k79_92_56

4. Adenylate kinase
   CTP + DCMP <-> CDP + DCDP  (cytosol)
   Genes: k79_92_56

5. Sulfate adenylyltransferase, EC 2.7.7.4
   ATP + H+ + Sulfate -> Adenosine 5'-phosphosulfate + Diphosphate  (cytosol)

Subsystem: Nucleotides